adenosinenucleotidesless thanigreater thandenovoless than/igreater thanbiosynthesis in an organism or community that the file does not name
Subsystem of Core_model_1_0_0_alpha (Subasree514/Flux_Simulations), a genome-scale metabolic model of an organism or community that the file does not name. It holds 7 reactions.

1. ADENYLOSUCCINATE-SYNTHASE-RXN:adenylosuccinate synthetase (ADENYLOSUCCINATE_SYNTHASE_RXN_p), EC 6.3.4.4
   GTP + L-ASPARTATE + IMP => GDP + 2 H+ + Pi + Adenylosuccinate  (plastid)

2. AMPSYN-RXN:Adenylosuccinate lyase (AMPSYN_RXN_p), EC 4.3.2.2
   Adenylosuccinate => Fumarate + AMP  (plastid)

3. ADENYL-KIN-RXN:Adenylate kinase (ADENYL_KIN_RXN_c), EC 2.7.4.3
   ATP + AMP <=> 2 ADP  (cytoplasm)

4. ADENYL-KIN-RXN:Adenylate kinase (ADENYL_KIN_RXN_m), EC 2.7.4.3
   AMP + ATP <=> 2 ADP  (mitochondrion)

5. ADENYL-KIN-RXN:Adenylate kinase (ADENYL_KIN_RXN_p), EC 2.7.4.3
   ATP + AMP <=> 2 ADP  (plastid)

6. ADPREDUCT-RXN:NIL (ADPREDUCT_RXN_p), EC 1.17.4.1
   ADP + Reduced thioredoxin => Oxidized thioredoxin + dADP + H2O  (plastid)

7. DADPKIN-RXN:NIL (DADPKIN_RXN_p), EC 2.7.4.6
   dADP + ATP => dATP + ADP  (plastid)